AGORA 1.03 Ruminococcus champanellensis 18P13: Glycine, serine, alanine, and threonine metabolism
Organism: Ruminococcus champanellensis 18P13
12 reactions and 10 genes.

1. L-2-amino-3-oxobutanoate decarboxylation (spontaneous) (AOBUTDs), EC 1.1.1.381
   L-2-amino-3-oxobutanoic acid + proton -> ammonioacetone + carbon dioxide  (cytosol)

2. aspartate kinase, irreversible (ASPKi)
   L-aspartate(1-) + ATP -> 4-Phospho-L-aspartate + ADP  (cytosol)
   Genes: 213810.4.peg.340

3. aspartate-semialdehyde dehydrogenase (ASAD), EC 1.2.1.11
   L-Aspartate 4-semialdehyde + Nicotinamide adenine dinucleotide phosphate + hydrogenphosphate <-> 4-Phospho-L-aspartate + proton + Nicotinamide adenine dinucleotide phosphate - reduced  (cytosol)
   Genes: 213810.4.peg.1930

4. homoserine dehydrogenase (NADH) (HSDx)
   L-homoserine + Nicotinamide adenine dinucleotide <-> L-Aspartate 4-semialdehyde + proton + Nicotinamide adenine dinucleotide - reduced  (cytosol)
   Genes: 213810.4.peg.1556

5. homoserine dehydrogenase (NADPH) (HSDy), EC 1.1.1.3
   L-homoserine + Nicotinamide adenine dinucleotide phosphate <-> L-Aspartate 4-semialdehyde + proton + Nicotinamide adenine dinucleotide phosphate - reduced  (cytosol)
   Genes: 213810.4.peg.1556

6. homoserine kinase (HSK), EC 2.7.1.39
   ATP + L-homoserine -> ADP + proton + O-phosphonato-L-homoserine(2-)  (cytosol)
   Genes: 213810.4.peg.1575 or 213810.4.peg.522

7. Threonine Synthase (THRS), EC 4.2.3.1
   Water + O-phosphonato-L-homoserine(2-) -> hydrogenphosphate + L-threonine  (cytosol)
   Genes: 213810.4.peg.772

8. Threonine Aldolase (THRAr)
   L-threonine <-> acetaldehyde + Glycine  (cytosol)

9. Glycine Hydroxymethyltransferase, Reversible (GHMT2r), EC 2.1.2.1
   L-serine + 5,6,7,8-Tetrahydrofolate <-> Glycine + Water + 5,10-Methylenetetrahydrofolate  (cytosol)
   Genes: 213810.4.peg.133

10. 3-Phospho-D-glycerateNAD+ 2-oxidoreductase (PGCDr)
   3-Phospho-D-glycerate + Nicotinamide adenine dinucleotide <-> 3-phosphonatooxypyruvate(3-) + proton + Nicotinamide adenine dinucleotide - reduced  (cytosol)
   Genes: 213810.4.peg.124 or 213810.4.peg.301

11. Phosphoserine Transaminase (PSERT), EC 2.6.1.52
   3-phosphonatooxypyruvate(3-) + L-glutamate(1-) -> 2-Oxoglutarate + O-Phospho-L-serine  (cytosol)
   Genes: 213810.4.peg.300

12. Phosphoserine Phosphatase (L-Serine) (PSP_L), EC 3.1.3.3
   Water + O-Phospho-L-serine -> hydrogenphosphate + L-serine  (cytosol)

Genes: 213810.4.peg.1930, 213810.4.peg.340, 213810.4.peg.133, 213810.4.peg.1556, 213810.4.peg.1575, 213810.4.peg.522, 213810.4.peg.124, 213810.4.peg.301, 213810.4.peg.300, 213810.4.peg.772